One subsystem of Path2Models BMID000000142534, a genome-scale metabolic model of Enterobacter cloacae subsp. dissolvens SDM: 6 reactions and 13 genes.
The model assigns no subsystems; reactions are grouped by the KEGG pathway of their KEGG reaction, so a group may be only a fragment of its pathway. Arrows are two-way because the pipeline did not curate directions.

- H2O + citraconate(2-) <-> D-erythro-3-methylmalate(2-) in the intracellular. R03898 (EC 4.2.1.35), encoded by A3UG_03585 or A3UG_03590.
- NADH(2-) + CO(2) + 2-oxobutanoate <-> D-erythro-3-methylmalate(2-) + NAD(+) in the intracellular. (2R,3S)-3-methylmalate:NAD+ oxidoreductase (EC 1.1.1.85, 1.1.1.n5), encoded by A3UG_03595.
- H2O + citraconate(2-) <-> D-citramalate(2-) in the intracellular. (R)-2-Methylmalate hydro-lyase (EC 4.2.1.35), encoded by A3UG_03585 or A3UG_03590.
- H(+) + 2 pyruvate <-> CO(2) + 2-acetyllactate in the intracellular. pyruvate:pyruvate acetaldehydetransferase (decarboxylating) (EC 2.2.1.6, 4.1.3.18), encoded by A3UG_00165 or A3UG_00170 or A3UG_03610 or A3UG_03615 or A3UG_05865 or A3UG_22285 or A3UG_22290.
- H(+) + 2-acetyllactate <-> CO(2) + (R)-acetoin in the intracellular. 2-Acetolactate carboxy-lyase (EC 4.1.1.5), encoded by A3UG_05860.
- CoA + itaconate(2-) + ATP <-> itaconyl-CoA(5-) + ADP + phosphate in the intracellular. Itaconate:CoA ligase (ADP-forming) (EC 6.2.1.5), encoded by A3UG_06525 or A3UG_06530.

Genes: A3UG_03585, A3UG_03590, A3UG_03595, A3UG_00165, A3UG_00170, A3UG_03610, A3UG_03615, A3UG_05865, A3UG_22285, A3UG_22290, A3UG_05860, A3UG_06525, A3UG_06530

Subsystem: C5-Branched dibasic acid metabolism